A KEGG organism pathway
Organism: Burkholderia mallei BMQ (Prokaryotes > Bacteria > Betaproteobacteria > Burkholderia) (part 2 of 3)
Derived from the reference map by orthology, which does not show that the pathway is active here.

## Further reactions
3-Hydroxypropionyl-CoA <=> Propenoyl-CoA. 3-Hydroxypropionyl-CoA <=> Propenoyl-CoA + H2O (R03045, EC 4.2.1.17). Catalysed by enoyl-CoA hydratase: DM76_4822; 3-hydroxyacyl-CoA dehydrogenase / enoyl-CoA hydratase / 3-hydroxybutyryl-CoA epimerase: DM76_1150.
Crotonoyl-CoA <=> (S)-3-Hydroxybutanoyl-CoA. (S)-3-Hydroxybutanoyl-CoA <=> Crotonoyl-CoA + H2O (R03026, EC 4.2.1.17). Catalysed by enoyl-CoA hydratase: DM76_4822; 3-hydroxyacyl-CoA dehydrogenase / enoyl-CoA hydratase / 3-hydroxybutyryl-CoA epimerase: DM76_1150.
(S)-3-Hydroxybutanoyl-CoA <=> Acetoacetyl-CoA. (S)-3-Hydroxybutanoyl-CoA + NAD+ <=> Acetoacetyl-CoA + NADH + H+ (R01975, EC 1.1.1.35). Catalysed by 3-hydroxyacyl-CoA dehydrogenase / enoyl-CoA hydratase / 3-hydroxybutyryl-CoA epimerase: DM76_1150; 3-hydroxyacyl-CoA dehydrogenase: DM76_1580, DM76_54, DM76_774.
Acetoacetyl-CoA <=> Acetyl-CoA. 2 Acetyl-CoA <=> CoA + Acetoacetyl-CoA (R00238, EC 2.3.1.16, 2.3.1.9). Catalysed by acetyl-CoA C-acetyltransferase: DM76_1151, DM76_3148, DM76_3153, DM76_52, DM76_585; acetyl-CoA acyltransferase: DM76_1581.
2-Hydroxymuconate <=> gamma-Oxalocrotonate (R03966, EC 5.3.2.6). Catalysed by 4-oxalocrotonate tautomerase: DM76_4137.
2-Hydroxy-5-methyl-cis,cis-muconate <=> 2-Oxo-5-methyl-cis-muconate (R05389, EC 5.3.2.6). Catalysed by 4-oxalocrotonate tautomerase: DM76_4137.
Acetoacetyl-CoA <=> (R)-3-Hydroxybutanoyl-CoA. (R)-3-Hydroxybutanoyl-CoA + NADP+ <=> Acetoacetyl-CoA + NADPH + H+ (R01977, EC 1.1.1.36). Catalysed by acetoacetyl-CoA reductase: phbB-1 (DM76_3152), phbB (DM76_4244).
Oxaloacetate + Acetyl-CoA <=> Citrate. Citrate + CoA <=> Acetyl-CoA + H2O + Oxaloacetate (R00351, EC 2.3.3.1, 2.3.3.5). Catalysed by citrate synthase: DM76_1486, gltA (DM76_4017); 2-methylcitrate synthase: DM76_4611.
Isocitrate <=> Oxalosuccinate. Isocitrate + NADP+ <=> Oxalosuccinate + NADPH + H+ (R01899, EC 1.1.1.42). Catalysed by isocitrate dehydrogenase: icd.
Oxalosuccinate <=> 2-Oxoglutarate. Oxalosuccinate <=> 2-Oxoglutarate + CO2 (R00268, EC 1.1.1.42). Catalysed by isocitrate dehydrogenase: icd.
2-Oxoglutarate <=> L-Glutamate. L-Glutamate + NADP+ + H2O <=> 2-Oxoglutarate + Ammonia + NADPH + H+ (R00248, EC 1.4.1.13, 1.4.1.3). Catalysed by glutamate dehydrogenase (NAD(P)+): DM76_615; glutamate synthase (NADPH) large chain: DM76_1228; glutamate synthase (NADPH) small chain: gltD (DM76_1227).
Glutarate <=> Glutaryl-CoA. Glutarate + Succinyl-CoA <=> Glutaryl-CoA + Succinate (R13035, EC 2.8.3.-). Catalysed by glutaryl-CoA transferase: DM76_2085.
Glutaryl-CoA <=> Crotonoyl-CoA. Glutaryl-CoA + Electron-transferring flavoprotein <=> Crotonoyl-CoA + Reduced electron-transferring flavoprotein + CO2 (R02488, EC 1.3.8.6). Catalysed by glutaryl-CoA dehydrogenase: DM76_2376.
Delta1-Piperideine-2-carboxylate <=> L-Pipecolate. L-Pipecolate + NADP+ <=> Delta1-Piperideine-2-carboxylate + NADPH + H+ (R02203, EC 1.5.1.1). Catalysed by 1-piperideine-2-carboxylate/1-pyrroline-2-carboxylate reductase [NAD(P)H]: DM76_4933.
L-2-Aminoadipate 6-semialdehyde <=> L-2-Aminoadipate (R13037). Catalysed by L-aminoadipate-semialdehyde dehydrogenase: DM76_3614.
Glycine <=> L-Serine. 5,10-Methylenetetrahydrofolate + Glycine + H2O <=> Tetrahydrofolate + L-Serine (R00945, EC 2.1.2.1). Catalysed by glycine hydroxymethyltransferase: DM76_2365, glyA2 (DM76_4751).
Hydroxypyruvate <=> D-Glycerate. D-Glycerate + NAD+ <=> Hydroxypyruvate + NADH + H+ (R01388, EC 1.1.1.81). Catalysed by glyoxylate/hydroxypyruvate/2-ketogluconate reductase: DM76_1876.
D-Glycerate <=> 2-Phospho-D-glycerate. D-Glycerate + ATP <=> 2-Phospho-D-glycerate + ADP (R08572, EC 2.7.1.165). Catalysed by glycerate 2-kinase: DM76_79.
2-Phospho-D-glycerate <=> Phosphoenolpyruvate. 2-Phospho-D-glycerate <=> Phosphoenolpyruvate + H2O (R00658, EC 4.2.1.11). Catalysed by enolase 1/2/3: eno (DM76_306).
trans-Cinnamate <=> cis-3-(3-Carboxyethenyl)-3,5-cyclohexadiene-1,2-diol. trans-Cinnamate + Oxygen + NADH + H+ <=> cis-3-(3-Carboxyethenyl)-3,5-cyclohexadiene-1,2-diol + NAD+ (R06783, EC 1.14.12.19). Catalysed by 3-phenylpropionate/trans-cinnamate dioxygenase ferredoxin reductase component: DM76_4896; 3-phenylpropionate/trans-cinnamate dioxygenase ferredoxin component: DM76_4884.
trans-3-Hydroxycinnamate <=> trans-2,3-Dihydroxycinnamate. trans-3-Hydroxycinnamate + Oxygen + NADH + H+ <=> trans-2,3-Dihydroxycinnamate + H2O + NAD+ (R06787, EC 1.14.13.127). Catalysed by 3-(3-hydroxy-phenyl)propionate hydroxylase: DM76_2381.
p-Tolualdehyde <=> Toluate. p-Tolualdehyde + NADP+ + H2O <=> Toluate + NADPH + H+ (R05289, EC 1.2.1.28). Catalysed by benzaldehyde dehydrogenase (NAD): DM76_1718.
2-Methylbenzaldehyde <=> o-Toluate. 2-Methylbenzaldehyde + NADP+ + H2O <=> o-Toluate + NADPH + H+ (R05663, EC 1.2.1.28). Catalysed by benzaldehyde dehydrogenase (NAD): DM76_1718.
3-Methylbenzaldehyde <=> m-Methylbenzoate. 3-Methylbenzaldehyde + NADP+ + H2O <=> m-Methylbenzoate + NADPH + H+ (R05664, EC 1.2.1.28). Catalysed by benzaldehyde dehydrogenase (NAD): DM76_1718.
Acetate <=> Acetyl-CoA. ATP + Acetate + CoA <=> AMP + Diphosphate + Acetyl-CoA (R00235, EC 6.2.1.1). Catalysed by acetyl-CoA synthetase: DM76_2759, acs (DM76_4685).
10-Formyltetrahydrofolate <=> 5,10-Methenyltetrahydrofolate. 5,10-Methenyltetrahydrofolate + H2O <=> 10-Formyltetrahydrofolate + H+ (R01655, EC 3.5.4.9). Catalysed by methylenetetrahydrofolate dehydrogenase (NADP+) / methenyltetrahydrofolate cyclohydrolase: DM76_2209.
5,10-Methenyltetrahydrofolate <=> 5,10-Methylenetetrahydrofolate. 5,10-Methylenetetrahydrofolate + NADP+ <=> 5,10-Methenyltetrahydrofolate + NADPH (R01220, EC 1.5.1.5). Catalysed by methylenetetrahydrofolate dehydrogenase (NADP+) / methenyltetrahydrofolate cyclohydrolase: DM76_2209.
5,10-Methylenetetrahydrofolate <=> 5-Methyltetrahydrofolate. 5-Methyltetrahydrofolate + NAD+ <=> 5,10-Methylenetetrahydrofolate + NADH + H+ (R07168, EC 1.5.1.54). Catalysed by methylenetetrahydrofolate reductase (NADH): metF (DM76_857).
(2R)-3-Sulfolactate <=> 3-Sulfopyruvate. (2R)-3-Sulfolactate + NAD+ <=> 3-Sulfopyruvate + NADH + H+ (R07136, EC 1.1.1.37). Catalysed by malate dehydrogenase: mdh.
D-Galactonate <=> 2-Dehydro-3-deoxy-D-galactonate. D-Galactonate <=> 2-Dehydro-3-deoxy-D-galactonate + H2O (R03033, EC 4.2.1.6). Catalysed by galactonate dehydratase: DM76_1630.
3-Oxopropanoate <=> Acetyl-CoA. 3-Oxopropanoate + CoA + NAD+ <=> Acetyl-CoA + CO2 + NADH + H+ (R00705, EC 1.2.1.18, 1.2.1.27). Catalysed by malonate-semialdehyde dehydrogenase (acetylating) / methylmalonate-semialdehyde dehydrogenase: mmsA (DM76_3401), mmsA (DM76_942).
3-Oxopropanoate <=> Acetyl-CoA. 3-Oxopropanoate + CoA + NADP+ <=> Acetyl-CoA + CO2 + NADPH + H+ (R00706, EC 1.2.1.18). Catalysed by malonate-semialdehyde dehydrogenase (acetylating) / methylmalonate-semialdehyde dehydrogenase: mmsA.
Glycerone <=> Glycerone phosphate. ATP + Glycerone <=> ADP + Glycerone phosphate (R01011, EC 2.7.1.29). Catalysed by triose/dihydroxyacetone kinase / FAD-AMP lyase (cyclizing): dak (DM76_2858).
D-Fructose 6-phosphate <=> D-Fructose 1,6-bisphosphate. ATP + D-Fructose 6-phosphate <=> ADP + D-Fructose 1,6-bisphosphate (R00756, EC 2.7.1.11). Catalysed by 6-phosphofructokinase 2: DM76_4287.
(S)-Malate <=> Pyruvate + CO2. (S)-Malate + NADP+ <=> Pyruvate + CO2 + NADPH + H+ (R00216, EC 1.1.1.40). Catalysed by malate dehydrogenase (oxaloacetate-decarboxylating)(NADP+): maeB (DM76_1319), DM76_650.
Benzaldehyde <=> Benzoate. Benzaldehyde + NAD+ + H2O <=> Benzoate + NADH + H+ (R01419, EC 1.2.1.28). Catalysed by benzaldehyde dehydrogenase (NAD): DM76_1718.
Nitrate <=> Nitrite. Nitrate + Hydroquinone <=> Nitrite + Quinone + H2O (R09497, EC 1.7.5.1). Catalysed by nitrate reductase / nitrite oxidoreductase, alpha subunit: DM76_2203; nitrate reductase / nitrite oxidoreductase, beta subunit: narH; nitrate reductase gamma subunit: narI.
Acetaldehyde <=> Acetate. Acetaldehyde + NAD+ + H2O <=> Acetate + NADH + H+ (R00710, EC 1.2.1.3). Catalysed by aldehyde dehydrogenase (NAD+): DM76_2155, DM76_3138.
Acetaldehyde <=> Acetate. Acetaldehyde + NADP+ + H2O <=> Acetate + NADPH + H+ (R00711, EC 1.2.1.-). Catalysed by aldehyde dehydrogenase: acoD (DM76_1094).
Glycolate <=> Glyoxylate. Glycolate + NADP+ <=> Glyoxylate + NADPH + H+ (R00465, EC 1.1.1.79). Catalysed by glyoxylate/hydroxypyruvate/2-ketogluconate reductase: DM76_1876.
Glycolate <=> Glyoxylate. Glycolate + Oxygen <=> Glyoxylate + Hydrogen peroxide (R00475, EC 1.1.3.15). Catalysed by glycolate dehydrogenase FAD-linked subunit: DM76_1349; glycolate dehydrogenase FAD-binding subunit: DM76_1350; glycolate dehydrogenase iron-sulfur subunit: DM76_1351.
Glycolate <=> Glyoxylate. Glycolate + Acceptor <=> Glyoxylate + Reduced acceptor (R00476, EC 1.1.99.14). Catalysed by glycolate dehydrogenase FAD-linked subunit: DM76_1349; glycolate dehydrogenase FAD-binding subunit: DM76_1350; glycolate dehydrogenase iron-sulfur subunit: DM76_1351.
Succinate <=> Succinyl-CoA. Succinyl-CoA + Acetate <=> Acetyl-CoA + Succinate (R10343, EC 2.8.3.18). Catalysed by succinyl-CoA:acetate CoA-transferase: DM76_4715.
Fumarate + Acetoacetate <=> 4-Fumarylacetoacetate. Acetoacetate + Fumarate <=> 4-Fumarylacetoacetate + H2O (R01364, EC 3.7.1.2). Catalysed by fumarylacetoacetase: fahA (DM76_2385); fumarylacetoacetate (FAA) hydrolase: DM76_743.
(S)-Malate <=> Glyoxylate. (S)-Malate + CoA <=> Acetyl-CoA + H2O + Glyoxylate (R00472, EC 2.3.3.9). Catalysed by malate synthase: aceB (DM76_219).
Pyruvate <=> Phosphoenolpyruvate. ATP + Pyruvate <=> ADP + Phosphoenolpyruvate (R00200, EC 2.7.1.40). Catalysed by pyruvate kinase: pyk (DM76_1669).
Phosphoenolpyruvate <=> 3-Phosphonopyruvate (R00661, EC 5.4.2.9). Catalysed by phosphoenolpyruvate phosphomutase: aepX (DM76_4710).
3-Phosphonopyruvate <=> Phosphonoacetaldehyde. 3-Phosphonopyruvate <=> Phosphonoacetaldehyde + CO2 (R04053, EC 4.1.1.82). Catalysed by phosphonopyruvate decarboxylase: aepY (DM76_4709).
Pyruvate <=> Acetyl-CoA. Pyruvate + CoA + NAD+ <=> Acetyl-CoA + CO2 + NADH + H+ (R00209, EC 1.2.1.104). Catalysed by pyruvate dehydrogenase E1 component: aceE (DM76_2212), aceE (DM76_4010); dihydrolipoyl dehydrogenase: lpdA (DM76_2214), lpdA (DM76_3076), lpdA (DM76_4486); pyruvate dehydrogenase E2 component (dihydrolipoyllysine-residue acetyltransferase): aceF (DM76_2213).
Pyruvate + Succinate semialdehyde <=> 2,4-Dihydroxyhept-2-enedioate. Succinate semialdehyde + Pyruvate <=> 2,4-Dihydroxyhept-2-enedioate (R01647, EC 4.1.2.52). Catalysed by 4-hydroxy-2-oxoheptanedioate aldolase: DM76_3365.
4-Methylcatechol <=> 3-Methyl-cis,cis-hexadienedioate. 4-Methylcatechol + Oxygen <=> 3-Methyl-cis,cis-hexadienedioate (R05299, EC 1.13.11.1). Catalysed by catechol 1,2-dioxygenase: catA.
3-Methyl-cis,cis-hexadienedioate <=> 3-Methylmuconolactone (R09229, EC 5.5.1.1). Catalysed by muconate cycloisomerase: DM76_4214.
Oxaloacetate <=> Phosphoenolpyruvate. GTP + Oxaloacetate <=> GDP + Phosphoenolpyruvate + CO2 (R00431, EC 4.1.1.32). Catalysed by phosphoenolpyruvate carboxykinase (GTP): DM76_2696.
Oxaloacetate <=> Phosphoenolpyruvate. ITP + Oxaloacetate <=> IDP + Phosphoenolpyruvate + CO2 (R00726, EC 4.1.1.32). Catalysed by phosphoenolpyruvate carboxykinase (GTP): DM76_2696.
L-Glutamate <=> L-Glutamine. 2 L-Glutamate + NADP+ <=> L-Glutamine + 2-Oxoglutarate + NADPH + H+ (R00114, EC 1.4.1.13). Catalysed by glutamate synthase (NADPH) large chain: DM76_1228; glutamate synthase (NADPH) small chain: gltD.
L-Glutamate <=> 2-Oxoglutarate. L-Glutamate + NAD+ + H2O <=> 2-Oxoglutarate + Ammonia + NADH + H+ (R00243, EC 1.4.1.3). Catalysed by glutamate dehydrogenase (NAD(P)+): DM76_615.
2-Oxoglutarate <=> Succinyl-CoA. 2-Oxoglutarate + CoA + NAD+ <=> Succinyl-CoA + CO2 + NADH + H+ (R08549, EC 1.2.1.105). Catalysed by 2-oxoglutarate dehydrogenase E1 component: sucA (DM76_3074); dihydrolipoyl dehydrogenase: lpdA; 2-oxoglutarate dehydrogenase E2 component (dihydrolipoamide succinyltransferase): sucB (DM76_3075).
L-Glutamate <=> L-Glutamyl-tRNA(Glu). tRNA(Glu) + L-Glutamate + ATP <=> L-Glutamyl-tRNA(Glu) + Diphosphate + AMP (R05578, EC 6.1.1.17). Catalysed by glutamyl-tRNA synthetase: gltX (DM76_227).
L-Glutamyl-tRNA(Glu) <=> (S)-4-Amino-5-oxopentanoate. L-Glutamyl-tRNA(Glu) + NADPH + H+ <=> (S)-4-Amino-5-oxopentanoate + tRNA(Glu) + NADP+ (R04109, EC 1.2.1.70). Catalysed by glutamyl-tRNA reductase: hemA (DM76_4785).
(S)-4-Amino-5-oxopentanoate <=> 5-Aminolevulinate. 5-Aminolevulinate <=> (S)-4-Amino-5-oxopentanoate (R02272, EC 5.4.3.8). Catalysed by glutamate-1-semialdehyde 2,1-aminomutase: hemL (DM76_2301), DM76_4524.
5-Aminolevulinate <=> Porphobilinogen. 2 5-Aminolevulinate <=> Porphobilinogen + 2 H2O (R00036, EC 4.2.1.24). Catalysed by porphobilinogen synthase: DM76_1304.
Porphobilinogen <=> Hydroxymethylbilane. 4 Porphobilinogen + H2O <=> Hydroxymethylbilane + 4 Ammonia (R00084, EC 2.5.1.61). Catalysed by hydroxymethylbilane synthase: hemC (DM76_2150).
Hydroxymethylbilane <=> Uroporphyrinogen III. Hydroxymethylbilane <=> Uroporphyrinogen III + H2O (R03165, EC 4.2.1.75). Catalysed by uroporphyrinogen III methyltransferase / synthase: DM76_2151.
Uroporphyrinogen III <=> Precorrin 2. 2 S-Adenosyl-L-methionine + Uroporphyrinogen III <=> 2 S-Adenosyl-L-homocysteine + Precorrin 2 (R03194, EC 2.1.1.107). Catalysed by uroporphyrin-III C-methyltransferase: cobA (DM76_2005), cobA (DM76_3526); uroporphyrinogen III methyltransferase / synthase: DM76_2151.
Isocitrate <=> Glyoxylate. Isocitrate <=> Succinate + Glyoxylate (R00479, EC 4.1.3.1). Catalysed by isocitrate/methylisocitrate lyase: aceA.
3-Phospho-D-glycerate <=> 3-Phosphonooxypyruvate. 3-Phospho-D-glycerate + NAD+ <=> 3-Phosphonooxypyruvate + NADH + H+ (R01513, EC 1.1.1.95). Catalysed by D-3-phosphoglycerate dehydrogenase / 2-oxoglutarate reductase: DM76_1519.
Glycerone phosphate <=> Methylglyoxal. Glycerone phosphate <=> Methylglyoxal + Orthophosphate (R01016, EC 4.2.3.3). Catalysed by methylglyoxal synthase: mgsA (DM76_2543).
D-Ribose 5-phosphate <=> 5-Phospho-alpha-D-ribose 1-diphosphate. ATP + D-Ribose 5-phosphate <=> AMP + 5-Phospho-alpha-D-ribose 1-diphosphate (R01049, EC 2.7.6.1). Catalysed by ribose-phosphate pyrophosphokinase: prs (DM76_1052).
D-Lysine <=> 6-Amino-2-oxohexanoate. D-Lysine + 2-Oxo acid <=> 6-Amino-2-oxohexanoate + D-Amino acid (R02851, EC 2.6.1.21). Catalysed by D-alanine transaminase: DM76_763.
Delta1-Piperideine-2-carboxylate <=> L-Pipecolate. L-Pipecolate + NAD+ <=> Delta1-Piperideine-2-carboxylate + NADH + H+ (R02201, EC 1.5.1.1). Catalysed by 1-piperideine-2-carboxylate/1-pyrroline-2-carboxylate reductase [NAD(P)H]: DM76_4933.
L-Serine <=> O-Acetyl-L-serine. L-Serine + Acetyl-CoA <=> O-Acetyl-L-serine + CoA (R00586, EC 2.3.1.30). Catalysed by serine O-acetyltransferase: cysE (DM76_283), DM76_3435, DM76_4353.
L-Serine <=> 5,10-Methylenetetrahydromethanopterin. L-Serine + 5,6,7,8-Tetrahydromethanopterin <=> 5,10-Methylenetetrahydromethanopterin + Glycine + H2O (R09099, EC 2.1.2.1). Catalysed by glycine hydroxymethyltransferase: DM76_2365, glyA2.
2-Phospho-D-glycerate <=> 3-Phospho-D-glycerate (R01518, EC 5.4.2.11). Catalysed by 2,3-bisphosphoglycerate-dependent phosphoglycerate mutase: gpmA (DM76_801); 2,3-bisphosphoglycerate-dependent phosphoglycerate mutase: DM76_1411.
alpha-D-Glucose 6-phosphate <=> beta-D-Fructose 6-phosphate (R02740, EC 5.3.1.9). Catalysed by glucose-6-phosphate isomerase: DM76_65.
Toluate <=> cis-1,2-Dihydroxy-4-methylcyclohexa-3,5-diene-1-carboxylate. Toluate + Oxygen + NADPH + H+ <=> cis-1,2-Dihydroxy-4-methylcyclohexa-3,5-diene-1-carboxylate + NADP+ (R05291, EC 1.14.12.-). Catalysed by benzoate/toluate 1,2-dioxygenase subunit alpha: benA; benzoate/toluate 1,2-dioxygenase subunit beta: benB; benzoate/toluate 1,2-dioxygenase reductase component: benC.
cis-1,2-Dihydroxy-4-methylcyclohexa-3,5-diene-1-carboxylate <=> 4-Methylcatechol. cis-1,2-Dihydroxy-4-methylcyclohexa-3,5-diene-1-carboxylate + NADP+ <=> 4-Methylcatechol + CO2 + NADPH + H+ (R05293, EC 1.3.1.67). Catalysed by dihydroxycyclohexadiene carboxylate dehydrogenase: DM76_4231.
Homogentisate <=> 4-Maleylacetoacetate. Homogentisate + Oxygen <=> 4-Maleylacetoacetate (R02519, EC 1.13.11.5). Catalysed by homogentisate 1,2-dioxygenase: hmgA (DM76_2384).
4-Maleylacetoacetate <=> 4-Fumarylacetoacetate (R03181, EC 5.2.1.2). Catalysed by maleylacetoacetate isomerase: maiA (DM76_1044).
3-Fumarylpyruvate <=> Fumarate + Pyruvate. 3-Fumarylpyruvate + H2O <=> Fumarate + Pyruvate (R01085, EC 3.7.1.20). Catalysed by fumarylpyruvate hydrolase: DM76_3275.
4-Hydroxybenzoate <=> Phenol. 4-Hydroxybenzoate <=> Phenol + CO2 (R01238, EC 4.1.1.61). Catalysed by flavin prenyltransferase: DM76_4781.
3,4-Dihydroxybenzoate <=> 3-Carboxy-cis,cis-muconate. 3,4-Dihydroxybenzoate + Oxygen <=> 3-Carboxy-cis,cis-muconate (R01631, EC 1.13.11.3). Catalysed by protocatechuate 3,4-dioxygenase, alpha subunit: pcaG (DM76_3481); protocatechuate 3,4-dioxygenase, beta subunit: pcaH (DM76_3482).
Formate <=> CO2. Formate + NAD+ <=> H+ + CO2 + NADH (R00519, EC 1.17.1.9). Catalysed by formate dehydrogenase major subunit: DM76_1789, DM76_3960; formate dehydrogenase iron-sulfur subunit: DM76_1790, fdxH (DM76_3957); formate dehydrogenase subunit gamma: DM76_1791, DM76_3956.
4-Hydroxybenzoate <=> 3,4-Dihydroxybenzoate. 4-Hydroxybenzoate + Oxygen + NADPH + H+ <=> 3,4-Dihydroxybenzoate + NADP+ + H2O (R01298, EC 1.14.13.2). Catalysed by p-hydroxybenzoate 3-monooxygenase: pobA (DM76_4349).
Benzoate <=> (1R,6S)-1,6-Dihydroxycyclohexa-2,4-diene-1-carboxylate. Benzoate + NADPH + H+ + Oxygen <=> (1R,6S)-1,6-Dihydroxycyclohexa-2,4-diene-1-carboxylate + NADP+ (R05622, EC 1.14.12.10). Catalysed by benzoate/toluate 1,2-dioxygenase subunit alpha: benA; benzoate/toluate 1,2-dioxygenase subunit beta: benB; benzoate/toluate 1,2-dioxygenase reductase component: benC.
Formaldehyde <=> Formate. Formaldehyde + NAD+ + H2O <=> Formate + NADH + H+ (R00604, EC 1.2.1.46). Catalysed by glutathione-independent formaldehyde dehydrogenase: fdhA (DM76_4749).
S-(Hydroxymethyl)glutathione <=> S-Formylglutathione. S-(Hydroxymethyl)glutathione + NAD+ <=> S-Formylglutathione + NADH + H+ (R06983, EC 1.1.1.284). Catalysed by S-(hydroxymethyl)glutathione dehydrogenase / alcohol dehydrogenase: DM76_1695.
S-Formylglutathione <=> Formate. S-Formylglutathione + H2O <=> Formate + Glutathione (R00527, EC 3.1.2.12). Catalysed by S-formylglutathione hydrolase: fghA (DM76_1696).
3-Hydroxybenzaldehyde <=> 3-Hydroxybenzoate. 3-Hydroxybenzaldehyde + NAD+ + H2O <=> 3-Hydroxybenzoate + NADH + H+ (R07667, EC 1.2.1.28). Catalysed by benzaldehyde dehydrogenase (NAD): DM76_1718.
4-Hydroxybenzaldehyde <=> 4-Hydroxybenzoate. 4-Hydroxybenzaldehyde + NAD+ + H2O <=> 4-Hydroxybenzoate + NADH + H+ (R01293, EC 1.2.1.28). Catalysed by benzaldehyde dehydrogenase (NAD): DM76_1718.
D-Gluconic acid <=> 6-Phospho-D-gluconate. ATP + D-Gluconic acid <=> ADP + 6-Phospho-D-gluconate (R01737, EC 2.7.1.12). Catalysed by gluconokinase: DM76_619.
D-Gluconic acid <=> 2-Keto-D-gluconic acid. D-Gluconic acid + NADP+ <=> 2-Keto-D-gluconic acid + NADPH + H+ (R01739, EC 1.1.1.215). Catalysed by glyoxylate/hydroxypyruvate/2-ketogluconate reductase: DM76_1876.
L-Aspartate 4-semialdehyde <=> (2S,4S)-4-Hydroxy-2,3,4,5-tetrahydrodipicolinate. L-Aspartate 4-semialdehyde + Pyruvate <=> (2S,4S)-4-Hydroxy-2,3,4,5-tetrahydrodipicolinate + H2O (R10147, EC 4.3.3.7). Catalysed by 4-hydroxy-tetrahydrodipicolinate synthase: DM76_2471, dapA (DM76_294).
2-Oxohept-3-enedioate <=> 2,4-Dihydroxyhept-2-enedioate. 2-Oxohept-3-enedioate + H2O <=> 2,4-Dihydroxyhept-2-enedioate (R04132, EC 4.2.1.-). Catalysed by 2-oxo-hept-3-ene-1,7-dioate hydratase: hpaH (DM76_3363).
3-Hydroxypimeloyl-CoA <=> 3-Oxopimeloyl-CoA. 3-Hydroxypimeloyl-CoA + NAD+ <=> 3-Oxopimeloyl-CoA + NADH + H+ (R05305, EC 1.1.1.35). Catalysed by 3-hydroxyacyl-CoA dehydrogenase / enoyl-CoA hydratase / 3-hydroxybutyryl-CoA epimerase: DM76_1150; 3-hydroxyacyl-CoA dehydrogenase: DM76_1580, DM76_54, DM76_774.
3-Oxopimeloyl-CoA <=> Glutaryl-CoA. 3-Oxopimeloyl-CoA + CoA <=> Glutaryl-CoA + Acetyl-CoA (R05586, EC 2.3.1.16). Catalysed by acetyl-CoA acyltransferase: DM76_1581.
Xanthine <=> Urate. Xanthine + NAD+ + H2O <=> Urate + NADH + H+ (R02103, EC 1.17.1.4). Catalysed by xanthine dehydrogenase small subunit: xdhA (DM76_2395); xanthine dehydrogenase large subunit: xdhB (DM76_2396).
(S)-Allantoin <=> Allantoate. (S)-Allantoin + H2O <=> Allantoate (R02425, EC 3.5.2.5). Catalysed by allantoinase: DM76_140.
Allantoate <=> (S)-Ureidoglycolate + Urea. Allantoate + H2O <=> (S)-Ureidoglycolate + Urea (R02422, EC 3.5.3.4). Catalysed by allantoicase: alc (DM76_138), alc (DM76_636).
Urea <=> HCO3- + Ammonia. Urea + 2 H2O <=> HCO3- + 2 Ammonia (R13420, EC 3.5.1.5). Catalysed by urease subunit alpha: ureC (DM76_2264); urease subunit beta: ureB (DM76_2265); urease subunit gamma: ureA (DM76_2266).
Ammonia <=> L-Glutamine. ATP + L-Glutamate + Ammonia <=> ADP + Orthophosphate + L-Glutamine (R00253, EC 6.3.1.2). Catalysed by glutamine synthetase: DM76_1994, glnA (DM76_2193).
(S)-Allantoin <=> (R)(-)-Allantoin (R03925, EC 5.1.99.3). Catalysed by allantoin racemase: DM76_141.
Acrylic acid <=> Acrylamide. Acrylic acid + Ammonia <=> Acrylamide + H2O (R05551, EC 3.5.1.4). Catalysed by amidase: DM76_2560, DM76_4446, DM76_4902, DM76_856.
Sulfite <=> Sulfate. Sulfite + Quinone + H2O <=> Sulfate + Hydroquinone (R11487, EC 1.8.5.6). Catalysed by sulfite dehydrogenase (quinone) subunit SoeA: DM76_4458; sulfite dehydrogenase (quinone) subunit SoeB: DM76_4457; sulfite dehydrogenase (quinone) subunit SoeC: DM76_4455.
O-Succinyl-L-homoserine + Hydrogen sulfide <=> L-Homocysteine + Succinate (R01288, EC 2.5.1.-). Catalysed by O-succinylhomoserine sulfhydrylase: metZ (DM76_3988).
3-Oxoadipate <=> 3-Oxoadipyl-CoA. Succinyl-CoA + 3-Oxoadipate <=> Succinate + 3-Oxoadipyl-CoA (R02990, EC 2.8.3.6). Catalysed by 3-oxoadipate CoA-transferase, alpha subunit: pcaI (DM76_4348); 3-oxoadipate CoA-transferase, beta subunit: pcaJ (DM76_4347).
Thiosulfate <=> Sulfite. Thiosulfate + Cyanide ion <=> Sulfite + Thiocyanate (R01931, EC 2.8.1.1). Catalysed by thiosulfate/3-mercaptopyruvate sulfurtransferase: DM76_4110.
Carbamoyl phosphate <=> Ammonia + CO2. ATP + Ammonia + HCO3- <=> ADP + Carbamoyl phosphate + H2O (R00150, EC 2.7.2.2). Catalysed by carbamate kinase: arcC (DM76_2993).
D-Glucose 1-phosphate <=> UDP-glucose. UTP + D-Glucose 1-phosphate <=> Diphosphate + UDP-glucose (R00289, EC 2.7.7.9). Catalysed by UTP--glucose-1-phosphate uridylyltransferase: galU (DM76_2118), galU (DM76_3977).
UDP-glucose <=> UDP-glucuronate. UDP-glucose + H2O + 2 NAD+ <=> UDP-glucuronate + 2 NADH + 2 H+ (R00286, EC 1.1.1.22). Catalysed by UDPglucose 6-dehydrogenase: DM76_1812.
O-Phospho-L-serine <=> L-Serine. O-Phospho-L-serine + H2O <=> L-Serine + Orthophosphate (R00582, EC 3.1.3.3). Catalysed by phosphoserine phosphatase: serB (DM76_3145).
(R)-Lactate <=> Pyruvate. (R)-Lactate + NAD+ <=> Pyruvate + NADH + H+ (R00704, EC 1.1.1.28). Catalysed by D-lactate dehydrogenase: DM76_2389.
Ethanol <=> Acetaldehyde. Ethanol + NADP+ <=> Acetaldehyde + NADPH + H+ (R00746, EC 1.1.1.2). Catalysed by alcohol dehydrogenase (NADP+): DM76_423.
Ethanol <=> Acetaldehyde. Ethanol + NAD+ <=> Acetaldehyde + NADH + H+ (R00754, EC 1.1.1.1). Catalysed by S-(hydroxymethyl)glutathione dehydrogenase / alcohol dehydrogenase: DM76_1695; alcohol dehydrogenase, propanol-preferring: DM76_4246, DM76_4274.
D-Fructose 1-phosphate <=> Glycerone phosphate. D-Fructose 1-phosphate <=> Glycerone phosphate + D-Glyceraldehyde (R02568, EC 4.1.2.13). Catalysed by fructose-bisphosphate aldolase, class II: fba.
alpha-D-Glucose <=> beta-D-Glucose (R01602, EC 5.1.3.3). Catalysed by aldose 1-epimerase: DM76_655.
D-Glucono-1,5-lactone <=> D-Gluconic acid. D-Glucono-1,5-lactone + H2O <=> D-Gluconic acid (R01519, EC 3.1.1.17). Catalysed by gluconolactonase: DM76_4356.
beta-D-Glucose <=> beta-D-Glucose 6-phosphate. ATP + beta-D-Glucose <=> ADP + beta-D-Glucose 6-phosphate (R01600, EC 2.7.1.2). Catalysed by glucokinase: glk (DM76_2310).

This pathway is Microbial metabolism in diverse environments - Burkholderia mallei BMQ.
KEGG pathway bmaq01120
